One subsystem of Model Exported from COBRA Toolbox (emilpaulitz/PCM), a genome-scale metabolic model of an organism or community that the file does not name: 4 reactions.

1. L-asparagine amidohydrolase
   H2O, water + L-Asparagine => Aspartate + Ammonia  (chloroplast)
   Note: Evidence and GPR from Uniprot or BRENDA

2. L-asparagine hydro-lyase (3-cyanoalanine-forming)
   H2O, water + 3-Cyano-L-alanine => L-Asparagine  (chloroplast)
   Note: Evidence and GPR from Uniprot or BRENDA

3. L-cysteine hydrogen-sulfide-lyase (adding HCN)
   Cysteine + Hydrogen cyanide => H+, proton + 3-Cyano-L-alanine + Hydrosulfide  (chloroplast)
   Note: Evidence and GPR from Uniprot or BRENDA

4. L-cysteine hydrogen-sulfide-lyase (adding HCN) (reversible)
   H+, proton + 3-Cyano-L-alanine + Hydrosulfide => Cysteine + Hydrogen cyanide  (chloroplast)
   Note: Evidence and GPR from Uniprot or BRENDA

Subsystem: Cyanoamino acid metabolism